One subsystem of 16bestgem Ectocarpus sp6 SP, a genome-scale metabolic model of Ectocarpus: 5 reactions and 18 genes.

reaction | equation | compartment | EC | gene rule | PMID
malate dehydrogenase (NADP+) | (S)-malate + NADP+ ⇌ H+ + NADPH + oxaloacetate | cytosol | - | Ecto_sp6_S_contig41_12001_1 | -
(S)-Malate:NADP+ oxidoreductase(oxaloacetate-decarboxylating) | (S)-malate + NADP+ → pyruvate + CO2 + NADPH | cytosol | - | (Ecto_sp6_S_contig68_15691_1) or (Ecto_sp6_S_contig2_6077_1) or (Ecto_sp6_S_contig147_3877_1) or (Ecto_sp6_S_contig10_633_1) or (Ecto_sp6_S_contig73_16423_1 and Ecto_sp6_S_contig171_5006_1) or (Ecto_sp6_S_contig2_6076_1) | -
ATP:pyruvate,orthophosphate phosphotransferase | pyruvate + phosphate + ATP ⇌ H+ + phosphoenolpyruvate + AMP + diphosphate | cytosol | - | (Ecto_sp6_S_contig44_12284_1 and Ecto_sp6_S_contig92_18442_1) or (Ecto_sp6_S_contig44_12284_1) or (Ecto_sp6_S_contig92_18442_1) | -
phosphoenolpyruvate carboxylase | phosphoenolpyruvate + hydrogencarbonate → phosphate + oxaloacetate | cytosol | - | (Ecto_sp6_S_contig27_8229_1) or (Ecto_sp6_S_contig64_15309_1) | -
Carbonic acid hydro-lyase | hydrogencarbonate + H+ ⇌ CO2 + H2O | cytosol | - | (Ecto_sp6_S_contig5_13124_1) or (Ecto_sp6_S_contig11_1319_1) or (Ecto_sp6_S_contig47_12732_1) or (Ecto_sp6_S_contig33_9982_1) or (Ecto_sp6_S_contig25_7697_1) or (Ecto_sp6_S_contig96_18633_1) or (Ecto_sp6_S_contig47_12732_1 and Ecto_sp6_S_contig33_9982_1) | -

Subsystem: C4 photosynthetic carbon assimilation cycle, NADP-ME type